Peptide metabolism in Staphylococcus aureus M0077
Subsystem of AGORA2 Staphylococcus aureus M0077, a genome-scale metabolic model of Staphylococcus aureus M0077, version 2.01. It holds 18 reactions and 3 genes.

reaction | equation | compartment | EC | gene rule | PMID
Hydrolysis of L-alanyl-L-aspartate | L-alanyl-L-aspartate + H2O <-> L-alanine + L-aspartate | cytosol | 3.4.11.23 | UG1_RS16245 or UG1_RS11210 or UG1_RS14370 | -
Hydrolysis of L-alanyl-L-glutamine | L-alanyl-L-glutamine + H2O <-> L-alanine + L-glutamine | cytosol | 3.4.11.23 | UG1_RS16245 or UG1_RS11210 or UG1_RS14370 | -
Hydrolysis of L-alanyl-L-glutamate | L-alanyl-L-glutamate + H2O <-> L-alanine + L-glutamate | cytosol | 3.4.11.23 | UG1_RS16245 or UG1_RS11210 or UG1_RS14370 | -
Hydrolysis of L-alanylglycine | L-alanylglycine + H2O <-> L-alanine + Glycine | cytosol | 3.4.11.23 | UG1_RS16245 or UG1_RS11210 or UG1_RS14370 | -
Hydrolysis of L-alanyl-L-histidine | L-alanyl-L-histidine + H2O <-> L-alanine + L-histidine | cytosol | 3.4.11.23 | UG1_RS16245 or UG1_RS11210 or UG1_RS14370 | -
Hydrolysis of L-alanyl-L-leucine | L-alanyl-L-leucine + H2O <-> L-alanine + L-leucine | cytosol | 3.4.11.23 | UG1_RS16245 or UG1_RS11210 or UG1_RS14370 | -
Hydrolysis of L-alanyl-L-threonine | L-alanyl-L-threonine + H2O <-> L-alanine + L-threonine | cytosol | 3.4.11.23 | UG1_RS16245 or UG1_RS11210 or UG1_RS14370 | -
Hydrolysis of L-methionyl-L-alanine | H2O + L-methionyl-L-alanine <-> L-alanine + L-methionine | cytosol | 3.4.11.23 | UG1_RS16245 or UG1_RS11210 or UG1_RS14370 | -
Hydrolysis of Glycyl-L-methionine | Glycyl-L-methionine + H2O <-> Glycine + L-methionine | cytosol | 3.4.11.23 | UG1_RS16245 or UG1_RS11210 or UG1_RS14370 | -
Hydrolysis of Glycyl-L-asparagine | Glycyl-L-asparagine + H2O <-> L-asparagine + Glycine | cytosol | 3.4.11.23 | UG1_RS16245 or UG1_RS11210 or UG1_RS14370 | -
Hydrolysis of Glycyl-L-aspartate | Glycyl-L-aspartate + H2O <-> L-aspartate + Glycine | cytosol | 3.4.11.23 | UG1_RS16245 or UG1_RS11210 or UG1_RS14370 | -
Hydrolysis of Glycyl-L-glutamine | Glycyl-L-glutamine + H2O <-> L-glutamine + Glycine | cytosol | 3.4.11.23 | UG1_RS16245 or UG1_RS11210 or UG1_RS14370 | -
Hydrolysis of Glycyl-L-glutamate | Glycyl-L-glutamate + H2O <-> L-glutamate + Glycine | cytosol | 3.4.11.23 | UG1_RS16245 or UG1_RS11210 or UG1_RS14370 | -
Hydrolysis of Glycylleucine | Glycylleucine + H2O <-> Glycine + L-leucine | cytosol | 3.4.11.2 | UG1_RS16245 or UG1_RS11210 or UG1_RS14370 | -
Hydrolysis of Glycylphenylalanine | Glycylphenylalanine + H2O <-> Glycine + L-phenylalanine | cytosol | 3.4.11.2 | UG1_RS16245 or UG1_RS11210 or UG1_RS14370 | -
Hydrolysis of Prolylglycine | Glycylproline + H2O <-> Glycine + L-proline | cytosol | 3.4.13.18 | UG1_RS16245 or UG1_RS11210 or UG1_RS14370 | -
Hydrolysis of Glycyl-L-tyrosine | Glycyl-L-tyrosine + H2O <-> Glycine + L-tyrosine | cytosol | 3.4.11.23 | UG1_RS16245 or UG1_RS11210 or UG1_RS14370 | -
Gly-Cys aminopeptidase | Gly-Cys + H2O -> L-cysteine + Glycine | cytosol | - | UG1_RS16245 or UG1_RS11210 or UG1_RS14370 | -

Genes: UG1_RS16245, UG1_RS11210, UG1_RS14370